Pathway: Biosynthesis of secondary metabolites - Polymorphum gilvum (part 2 of 3)
KEGG pathway pgv01110
Organism: Polymorphum gilvum (Prokaryotes > Bacteria > Alphaproteobacteria > Polymorphum)
The steps and any description are KEGG's general ones. This genome's genes are matched to them by orthology.

[Siroheme biosynthesis, glutamyl-tRNA => siroheme (module M00846, partly present)]
7) Precorrin 2 <=> Sirohydrochlorin. Precorrin 2 + NAD+ <=> Sirohydrochlorin + NADH + H+ (R03947, EC 1.3.1.76). Catalysed by uroporphyrin-III C-methyltransferase / precorrin-2 dehydrogenase / sirohydrochlorin ferrochelatase: cysG.
8) Sirohydrochlorin <=> Siroheme. Siroheme + 2 H+ <=> Fe2+ + Sirohydrochlorin (R02864, EC 4.99.1.4). Catalysed by uroporphyrin-III C-methyltransferase / precorrin-2 dehydrogenase / sirohydrochlorin ferrochelatase: cysG.

[Glyoxylate cycle (module M00012, partly present)]
1) Acetyl-CoA + Oxaloacetate <=> Citrate. Citrate + CoA <=> Acetyl-CoA + H2O + Oxaloacetate (R00351, EC 2.3.3.1). Catalysed by citrate synthase: gltA (SL003B_2107), SL003B_2471.
2) Citrate <=> cis-Aconitate. Citrate <=> cis-Aconitate + H2O (R01325, EC 4.2.1.3). Catalysed by aconitate hydratase: SL003B_0255.
3) cis-Aconitate <=> Isocitrate. Isocitrate <=> cis-Aconitate + H2O (R01900, EC 4.2.1.3). Catalysed by aconitate hydratase: SL003B_0255.
4) Isocitrate <=> Glyoxylate. Reaction R00479. No gene is listed for this step.
5) Acetyl-CoA + Glyoxylate <=> (S)-Malate. (S)-Malate + CoA <=> Acetyl-CoA + H2O + Glyoxylate (R00472, EC 2.3.3.9). Catalysed by malate synthase: SL003B_3006.
6) (S)-Malate <=> Oxaloacetate. (S)-Malate + NAD+ <=> Oxaloacetate + NADH + H+ (R00342, EC 1.1.1.37). Catalysed by malate dehydrogenase: mdh (SL003B_4234).

[Ornithine-ammonia cycle (module M00978, partly present)]
1) Ammonia <=> L-Glutamine. ATP + L-Glutamate + Ammonia <=> ADP + Orthophosphate + L-Glutamine (R00253, EC 6.3.1.2). Catalysed by glutamine synthetase: glnA3 (SL003B_2058), SL003B_3523, SL003B_3525, ipuC (SL003B_3558).
2) L-Glutamine <=> Carbamoyl phosphate. 2 ATP + L-Glutamine + HCO3- + H2O <=> 2 ADP + Orthophosphate + L-Glutamate + Carbamoyl phosphate (R00575, EC 6.3.5.5). Catalysed by carbamoyl-phosphate synthase large subunit: carB (SL003B_1259); carbamoyl-phosphate synthase small subunit: SL003B_1263.
3) Carbamoyl phosphate <=> L-Citrulline. Carbamoyl phosphate + L-Ornithine <=> Orthophosphate + L-Citrulline (R01398, EC 2.1.3.3). Catalysed by ornithine carbamoyltransferase: argF (SL003B_3272).
4) L-Citrulline <=> N-(L-Arginino)succinate. ATP + L-Citrulline + L-Aspartate <=> AMP + Diphosphate + N-(L-Arginino)succinate (R01954, EC 6.3.4.5). Catalysed by argininosuccinate synthase: argG (SL003B_0229).
5) N-(L-Arginino)succinate <=> L-Arginine. N-(L-Arginino)succinate <=> Fumarate + L-Arginine (R01086, EC 4.3.2.1). Catalysed by argininosuccinate lyase: SL003B_0124.
6) L-Arginine <=> CO2 + Ammonia. Reaction R13308. No gene is listed for this step.

[Phenylalanine biosynthesis, chorismate => phenylpyruvate => phenylalanine (module M00024, partly present)]
1) Chorismate <=> Prephenate (R01715, EC 5.4.99.5). Catalysed by chorismate mutase: SL003B_0095; chorismate mutase / prephenate dehydratase: SL003B_0214.
2) Prephenate <=> Phenylpyruvate. Prephenate <=> Phenylpyruvate + H2O + CO2 (R01373, EC 4.2.1.51). Catalysed by prephenate dehydratase: SL003B_4294; chorismate mutase / prephenate dehydratase: SL003B_0214.
3) Phenylpyruvate <=> L-Phenylalanine. L-Phenylalanine + 2-Oxoglutarate <=> Phenylpyruvate + L-Glutamate (R00694, EC 2.6.1.1, 2.6.1.9). Catalysed by aspartate aminotransferase: aatA (SL003B_1249); histidinol-phosphate aminotransferase: SL003B_0213.

[Pantothenate biosynthesis, valine/L-aspartate => pantothenate (module M00119, partly present)]
1) L-Valine <=> 3-Methyl-2-oxobutanoic acid. Reaction R01214 (SL003B_1205, ilvE, SL003B_2978), as in step 5 of module M00019.
2) 3-Methyl-2-oxobutanoic acid <=> 2-Dehydropantoate. 5,10-Methylenetetrahydrofolate + 3-Methyl-2-oxobutanoic acid + H2O <=> Tetrahydrofolate + 2-Dehydropantoate (R01226, EC 2.1.2.11). Catalysed by 3-methyl-2-oxobutanoate hydroxymethyltransferase: panB (SL003B_4189).
3) 2-Dehydropantoate <=> (R)-Pantoate. Reaction R02472. No gene is listed for this step.
4) New starting compound: L-Aspartate <=> beta-Alanine. Reaction R00489. No gene is listed for this step.
5) (R)-Pantoate + beta-Alanine <=> Pantothenate. ATP + (R)-Pantoate + beta-Alanine <=> AMP + Diphosphate + Pantothenate (R02473, EC 6.3.2.1). Catalysed by pantoate--beta-alanine ligase: SL003B_1821.

[dTDP-L-Rha biosynthesis, Glc-1P => dTDP-L-Rha (module M00793, partly present)]
1) D-Glucose 1-phosphate <=> dTDP-glucose. dTTP + D-Glucose 1-phosphate <=> Diphosphate + dTDP-glucose (R02328, EC 2.7.7.24). Catalysed by glucose-1-phosphate thymidylyltransferase: SL003B_2551.
2) dTDP-glucose <=> dTDP-4-oxo-6-deoxy-D-glucose. Reaction R06513. No gene is listed for this step.
3) dTDP-4-oxo-6-deoxy-D-glucose <=> dTDP-4-dehydro-beta-L-rhamnose (R06514, EC 5.1.3.13). Catalysed by dTDP-4-dehydrorhamnose 3,5-epimerase: SL003B_2554, rfbD (SL003B_4267).
4) dTDP-4-dehydro-beta-L-rhamnose <=> dTDP-L-rhamnose. dTDP-L-rhamnose + NADP+ <=> dTDP-4-dehydro-beta-L-rhamnose + NADPH + H+ (R02777, EC 1.1.1.133). Catalysed by dTDP-4-dehydrorhamnose reductase: SL003B_2552.

[Further reactions]
  Geranylgeranyl diphosphate <=> Prephytoene diphosphate. 2 Geranylgeranyl diphosphate <=> Diphosphate + Prephytoene diphosphate (R02065, EC 2.5.1.32). Catalysed by 15-cis-phytoene synthase: SL003B_2207.
  Prephytoene diphosphate <=> 15-cis-Phytoene. Prephytoene diphosphate <=> Diphosphate + 15-cis-Phytoene (R04218, EC 2.5.1.32). Catalysed by 15-cis-phytoene synthase: SL003B_2207.
  Acetyl-CoA <=> Acetoacetyl-CoA. 2 Acetyl-CoA <=> CoA + Acetoacetyl-CoA (R00238, EC 2.3.1.9). Catalysed by acetyl-CoA C-acetyltransferase: SL003B_0202, SL003B_1297, SL003B_2515, SL003B_3244, SL003B_3535.
  (S)-3-Hydroxy-3-methylglutaryl-CoA <=> (R)-Mevalonate. (R)-Mevalonate + CoA + 2 NAD+ <=> (S)-3-Hydroxy-3-methylglutaryl-CoA + 2 NADH + 2 H+ (R02081, EC 1.1.1.88). Catalysed by hydroxymethylglutaryl-CoA reductase: mvaA (SL003B_3247).
  trans-Anhydromevalonate 5-phosphate <=> Isopentenyl phosphate. trans-Anhydromevalonate 5-phosphate <=> Isopentenyl phosphate + CO2 (R12895, EC 4.1.1.126). Catalysed by flavin prenyltransferase: SL003B_0558.
  (5S,6S)-6-Amino-5-hydroxycyclohexa-1,3-diene-1-carboxylate <=> (1R,6S)-6-Amino-5-oxocyclohex-2-ene-1-carboxylate (R09707, EC 5.3.3.17). Catalysed by trans-2,3-dihydro-3-hydroxyanthranilate isomerase: SL003B_1390.
  5-Methylphenazine-1-carboxylate <=> Pyocyanine. 5-Methylphenazine-1-carboxylate + NADH + Oxygen <=> Pyocyanine + NAD+ + CO2 + H2O (R11346, EC 1.14.13.218). Catalysed by 5-methylphenazine-1-carboxylate 1-monooxygenase: SL003B_3095.
  D-Ribulose 1,5-bisphosphate <=> 2-Phosphoglycolate + 3-Phospho-D-glycerate. D-Ribulose 1,5-bisphosphate + Oxygen <=> 3-Phospho-D-glycerate + 2-Phosphoglycolate (R03140, EC 4.1.1.39). Catalysed by ribulose-bisphosphate carboxylase large chain: rbcL (SL003B_0988); ribulose-bisphosphate carboxylase small chain: cbbS (SL003B_0987).
  2-Phosphoglycolate <=> Glycolate. 2-Phosphoglycolate + H2O <=> Glycolate + Orthophosphate (R01334, EC 3.1.3.18). Catalysed by phosphoglycolate phosphatase: SL003B_0984, SL003B_1776, gph1 (SL003B_1788), SL003B_2759, SL003B_3286.
  Glycolate + Oxygen <=> Glyoxylate + Hydrogen peroxide (R00475, EC 1.1.3.15). Catalysed by glycolate dehydrogenase FAD-linked subunit: SL003B_3477; glycolate dehydrogenase FAD-binding subunit: SL003B_3476; glycolate dehydrogenase iron-sulfur subunit: SL003B_3474.
  Glyoxylate + L-Glutamate <=> 2-Oxoglutarate + Glycine. Glycine + 2-Oxoglutarate <=> Glyoxylate + L-Glutamate (R00372, EC 2.6.1.44). Catalysed by alanine-glyoxylate transaminase / serine-glyoxylate transaminase / serine-pyruvate transaminase: SL003B_4273.
  Glycine <=> L-Serine. 5,10-Methylenetetrahydrofolate + Glycine + H2O <=> Tetrahydrofolate + L-Serine (R00945, EC 2.1.2.1). Catalysed by glycine hydroxymethyltransferase: glyA-3 (SL003B_0170), glyA (SL003B_1916).
  L-Serine + Glyoxylate <=> Hydroxypyruvate + Glycine (R00588, EC 2.6.1.45). Catalysed by alanine-glyoxylate transaminase / serine-glyoxylate transaminase / serine-pyruvate transaminase: SL003B_4273.
  Hydroxypyruvate <=> D-Glycerate. D-Glycerate + NAD+ <=> Hydroxypyruvate + NADH + H+ (R01388, EC 1.1.1.26, 1.1.1.81). Catalysed by glyoxylate reductase: SL003B_0066; glyoxylate/hydroxypyruvate reductase: SL003B_0973.
  Hydroxypyruvate <=> D-Glycerate. D-Glycerate + NADP+ <=> Hydroxypyruvate + NADPH + H+ (R01392, EC 1.1.1.79, 1.1.1.81). Catalysed by glyoxylate/hydroxypyruvate reductase: SL003B_0973; glyoxylate/succinic semialdehyde reductase: SL003B_2452.
  Glycine <=> Ammonia. Glycine + Tetrahydrofolate + NAD+ <=> 5,10-Methylenetetrahydrofolate + Ammonia + CO2 + NADH + H+ (R01221, EC 1.4.1.27). Catalysed by glycine cleavage system P protein (glycine dehydrogenase) subunit 1: SL003B_3376; glycine cleavage system P protein (glycine dehydrogenase) subunit 2: SL003B_3375; dihydrolipoyl dehydrogenase: SL003B_2318, SL003B_4229; glycine cleavage system T protein (aminomethyltransferase): SL003B_3379; glycine cleavage system H protein: gcvH (SL003B_3378).
  Demethylmenaquinol <=> Menaquinol. Demethylmenaquinol + S-Adenosyl-L-methionine <=> Menaquinol + S-Adenosyl-L-homocysteine (R09736, EC 2.1.1.163). Catalysed by demethylmenaquinone methyltransferase / 2-methoxy-6-polyprenyl-1,4-benzoquinol methylase: ubiE.
  2-Polyprenyl-6-methoxyphenol <=> 2-Methoxy-6-all-trans-polyprenyl-1,4-benzoquinol. 2-Polyprenyl-6-methoxyphenol + Oxygen <=> 2-Methoxy-6-all-trans-polyprenyl-1,4-benzoquinol + H2O (R12658, EC 1.14.13.-). Catalysed by 2-octaprenyl-6-methoxyphenol hydroxylase: SL003B_0111, ubiF (SL003B_2242).
  D-Fructose 6-phosphate <=> D-Mannose 6-phosphate. D-Mannose 6-phosphate <=> D-Fructose 6-phosphate (R00772, EC 5.3.1.8). Catalysed by mannose-1-phosphate guanylyltransferase / mannose-6-phosphate isomerase: SL003B_0746; mannose-6-phosphate isomerase: SL003B_2793.
  D-Mannose 6-phosphate <=> D-Mannose 1-phosphate (R01818, EC 5.4.2.8). Catalysed by phosphomannomutase / phosphoglucomutase: SL003B_3676.
  D-Mannose 1-phosphate <=> GDP-mannose. GTP + D-Mannose 1-phosphate <=> Diphosphate + GDP-mannose (R00885, EC 2.7.7.13). Catalysed by mannose-1-phosphate guanylyltransferase / mannose-6-phosphate isomerase: SL003B_0746.
  Glycine <=> 5-Aminolevulinate. Succinyl-CoA + Glycine <=> 5-Aminolevulinate + CoA + CO2 (R00830, EC 2.3.1.37). Catalysed by 5-aminolevulinate synthase: hemA (SL003B_2021).
  Anthranilate <=> Anthraniloyl-CoA. ATP + Anthranilate + CoA <=> AMP + Diphosphate + Anthraniloyl-CoA (R00982, EC 6.2.1.32). Catalysed by 2-aminobenzoate-CoA ligase: SL003B_1861.
  Anthraniloyl-CoA <=> 2-Methylquinolin-4-ol. Anthraniloyl-CoA + 2 Malonyl-CoA <=> 2-Methylquinolin-4-ol + 3 CO2 + 3 CoA (R12049, EC 2.3.1.-). Catalysed by acyl carrier protein: acpP (SL003B_2403).
  Indoleglycerol phosphate <=> Indole. Indoleglycerol phosphate <=> Indole + D-Glyceraldehyde 3-phosphate (R02340, EC 4.2.1.20). Catalysed by tryptophan synthase alpha chain: SL003B_0050; tryptophan synthase beta chain: trpB.
  L-Methionine <=> S-Adenosyl-L-methionine. Orthophosphate + Diphosphate + S-Adenosyl-L-methionine <=> ATP + L-Methionine + H2O (R00177, EC 2.5.1.6). Catalysed by S-adenosylmethionine synthetase: SL003B_0998, SL003B_4308.
  L-Tryptophan <=> Tryptamine. L-Tryptophan <=> Tryptamine + CO2 (R00685, EC 4.1.1.105, 4.1.1.28). Catalysed by aromatic-L-amino-acid/L-tryptophan decarboxylase: SL003B_3591.
  L-Arogenate <=> L-Tyrosine. L-Arogenate + NAD+ <=> L-Tyrosine + CO2 + NADH + H+ (R00732, EC 1.3.1.43). Catalysed by cyclohexadieny/prephenate dehydrogenase: SL003B_0212.
  Siroheme <=> 12,18-Didecarboxysiroheme. Siroheme <=> 12,18-Didecarboxysiroheme + 2 CO2 (R12000, EC 4.1.1.111). Catalysed by siroheme decarboxylase: nirH (SL003B_0570), SL003B_0571, SL003B_0572.
  L-Arogenate <=> L-Phenylalanine. L-Arogenate <=> L-Phenylalanine + H2O + CO2 (R00691, EC 4.2.1.51). Catalysed by prephenate dehydratase: SL003B_4294; chorismate mutase / prephenate dehydratase: SL003B_0214.
  3-Dehydroshikimate <=> 3,4-Dihydroxybenzoate. 3-Dehydroshikimate <=> 3,4-Dihydroxybenzoate + H2O (R01627, EC 4.2.1.118). Catalysed by 3-dehydroshikimate dehydratase: SL003B_2504.
  L-Glutamate + L-Cysteine => gamma-L-Glutamyl-L-cysteine. ATP + L-Glutamate + L-Cysteine <=> ADP + Orthophosphate + gamma-L-Glutamyl-L-cysteine (R00894, EC 6.3.2.2). Catalysed by glutamate---cysteine ligase: SL003B_3490.
  trans,trans-Farnesyl diphosphate <=> di-trans,poly-cis-Undecaprenyl diphosphate. trans,trans-Farnesyl diphosphate + 8 Isopentenyl diphosphate <=> di-trans,poly-cis-Undecaprenyl diphosphate + 8 Diphosphate (R06447, EC 2.5.1.31). Catalysed by undecaprenyl diphosphate synthase: uppS (SL003B_2097).
  trans,trans-Farnesyl diphosphate <=> all-trans-Octaprenyl diphosphate. trans,trans-Farnesyl diphosphate + 5 Isopentenyl diphosphate <=> all-trans-Octaprenyl diphosphate + 5 Diphosphate (R09248, EC 2.5.1.90). Catalysed by octaprenyl-diphosphate synthase: SL003B_1609.
  Acyl-carrier protein + Malonyl-CoA <=> Malonyl-[acyl-carrier protein]. Malonyl-CoA + Acyl-carrier protein <=> CoA + Malonyl-[acyl-carrier protein] (R01626, EC 2.3.1.39). Catalysed by [acyl-carrier-protein] S-malonyltransferase: SL003B_2405.
  Acetyl-CoA <=> Malonyl-CoA. ATP + Acetyl-CoA + HCO3- <=> ADP + Orthophosphate + Malonyl-CoA (R00742, EC 6.4.1.2). Catalysed by acetyl-CoA carboxylase, biotin carboxylase subunit: accC (SL003B_0723), SL003B_2043; acetyl-CoA carboxylase carboxyl transferase subunit alpha: SL003B_0336; acetyl-CoA carboxylase carboxyl transferase subunit beta: SL003B_0049; acetyl-CoA carboxylase biotin carboxyl carrier protein: SL003B_0722, SL003B_2044.
  Acetaldehyde <=> Acetate. Acetaldehyde + NAD+ + H2O <=> Acetate + NADH + H+ (R00710, EC 1.2.1.3). Catalysed by aldehyde dehydrogenase (NAD+): SL003B_3527.
  Acetate <=> Acetyl-CoA. ATP + Acetate + CoA <=> AMP + Diphosphate + Acetyl-CoA (R00235, EC 6.2.1.1). Catalysed by acetyl-CoA synthetase: SL003B_0087, SL003B_0169, acs (SL003B_0383), SL003B_1091, SL003B_3145.
  Malonyl-CoA <=> Dodecanoyl-[acyl-carrier protein]. Malonyl-CoA + Acetyl-CoA <=> Dodecanoyl-[acyl-carrier protein] (R11671). Catalysed by 3-oxoacyl-[acyl-carrier protein] reductase: fabG (SL003B_1130), SL003B_1484, SL003B_2341, SL003B_2404, SL003B_2533, fabG (SL003B_3115), SL003B_3812; enoyl-[acyl-carrier protein] reductase I: SL003B_0064, fabI (SL003B_3317); [acyl-carrier-protein] S-malonyltransferase: SL003B_2405.
  L-Aspartate <=> Oxaloacetate. L-Aspartate + 2-Oxoglutarate <=> Oxaloacetate + L-Glutamate (R00355, EC 2.6.1.1). Catalysed by aspartate aminotransferase: aatA.
  Oxaloacetate <=> Phosphoenolpyruvate. ATP + Oxaloacetate <=> ADP + Phosphoenolpyruvate + CO2 (R00341, EC 4.1.1.49). Catalysed by phosphoenolpyruvate carboxykinase (ATP): SL003B_4208.
  Pyruvate <=> Phosphoenolpyruvate. ATP + Pyruvate <=> ADP + Phosphoenolpyruvate (R00200, EC 2.7.1.40). Catalysed by pyruvate kinase: pyk (SL003B_0863).
  Pyruvate <=> Acetyl-CoA. Pyruvate + CoA + NAD+ <=> Acetyl-CoA + CO2 + NADH + H+ (R00209, EC 1.2.1.104). Catalysed by pyruvate dehydrogenase E1 component subunit alpha: SL003B_2321; pyruvate dehydrogenase E1 component subunit beta: SL003B_2320; pyruvate dehydrogenase E1 component: SL003B_4089; dihydrolipoyl dehydrogenase: SL003B_2318, SL003B_4229; pyruvate dehydrogenase E2 component (dihydrolipoyllysine-residue acetyltransferase): SL003B_1038, SL003B_1093, pdhB (SL003B_2319).
  4-Coumarate <=> 4-Hydroxystyrene. 4-Coumarate <=> 4-Hydroxystyrene + CO2 (R02952, EC 4.1.1.102). Catalysed by flavin prenyltransferase: SL003B_0558.
  Sinapyl alcohol <=> Syringyl lignin (R03919, EC 1.11.1.21). Catalysed by catalase-peroxidase: SL003B_1302.
  3,4-Dihydroxy-L-phenylalanine <=> Dopamine. 3,4-Dihydroxy-L-phenylalanine <=> Dopamine + CO2 (R02080, EC 4.1.1.28). Catalysed by aromatic-L-amino-acid/L-tryptophan decarboxylase: SL003B_3591.
  L-Tyrosine <=> 3-(4-Hydroxyphenyl)pyruvate. L-Tyrosine + 2-Oxoglutarate <=> 3-(4-Hydroxyphenyl)pyruvate + L-Glutamate (R00734, EC 2.6.1.1, 2.6.1.9). Catalysed by aspartate aminotransferase: aatA; histidinol-phosphate aminotransferase: SL003B_0213.
  L-Tyrosine <=> Tyramine. L-Tyrosine <=> Tyramine + CO2 (R00736, EC 4.1.1.28). Catalysed by aromatic-L-amino-acid/L-tryptophan decarboxylase: SL003B_3591.
  Coniferyl alcohol <=> Guaiacyl lignin (R02596, EC 1.11.1.21). Catalysed by catalase-peroxidase: SL003B_1302.
  4-Coumaryl alcohol <=> p-Hydroxyphenyl lignin (R04007, EC 1.11.1.21). Catalysed by catalase-peroxidase: SL003B_1302.
  Dimethylallyl diphosphate <=> tRNA containing 6-isopentenyladenosine. Dimethylallyl diphosphate + tRNA adenine <=> Diphosphate + tRNA containing 6-isopentenyladenosine (R01122, EC 2.5.1.75). Catalysed by tRNA dimethylallyltransferase: miaA (SL003B_1385).
  Dimethylallyl diphosphate <=> 1-Hydroxy-2-methyl-2-butenyl 4-diphosphate. Dimethylallyl diphosphate + 2 Oxidized ferredoxin + H2O <=> 1-Hydroxy-2-methyl-2-butenyl 4-diphosphate + 2 Reduced ferredoxin + 2 H+ (R08210, EC 1.17.7.4). Catalysed by 4-hydroxy-3-methylbut-2-en-1-yl diphosphate reductase: ispH.
  Menaquinone <=> Menaquinol. Menaquinone + H+ + NADH <=> Menaquinol + NAD+ (R02964, EC 1.6.5.2). Catalysed by NAD(P)H dehydrogenase (quinone): SL003B_0796, SL003B_0797; NAD(P)H dehydrogenase (quinone): ytfG (SL003B_2966).
  Phenazine-1-carboxylate <=> 1-Hydroxyphenazine. Phenazine-1-carboxylate + NADH + Oxygen + H+ <=> 1-Hydroxyphenazine + NAD+ + CO2 + H2O (R11578, EC 1.14.13.218). Catalysed by 5-methylphenazine-1-carboxylate 1-monooxygenase: SL003B_3095.
  Phylloquinol <=> Phylloquinone. Phylloquinone + NADH + H+ <=> Phylloquinol + NAD+ (R03816, EC 1.6.5.2). Catalysed by NAD(P)H dehydrogenase (quinone): SL003B_0796, SL003B_0797; NAD(P)H dehydrogenase (quinone): ytfG.
  2-Oxoglutarate <=> Succinyl-CoA. 2-Oxoglutarate + CoA + NAD+ <=> Succinyl-CoA + CO2 + NADH + H+ (R08549, EC 1.2.1.105). Catalysed by 2-oxoglutarate dehydrogenase E1 component: sucA (SL003B_4231); dihydrolipoyl dehydrogenase: SL003B_2318, SL003B_4229; 2-oxoglutarate dehydrogenase E2 component (dihydrolipoamide succinyltransferase): sucB (SL003B_4230).
  L-Glutamate <=> 2-Oxoglutarate. 2 L-Glutamate + NADP+ <=> L-Glutamine + 2-Oxoglutarate + NADPH + H+ (R00114, EC 1.4.1.13). Catalysed by glutamate synthase (NADPH) large chain: gltB (SL003B_0848); glutamate synthase (NADPH) small chain: SL003B_0847.
  L-Glutamate <=> L-Glutamyl 5-phosphate. ATP + L-Glutamate <=> ADP + L-Glutamyl 5-phosphate (R00239, EC 2.7.2.11). Catalysed by glutamate 5-kinase: SL003B_4149.
  L-Glutamate <=> N-Acetyl-L-glutamate. Acetyl-CoA + L-Glutamate <=> CoA + N-Acetyl-L-glutamate (R00259, EC 2.3.1.1). Catalysed by glutamate N-acetyltransferase / amino-acid N-acetyltransferase: argJ (SL003B_0461).
  N-Acetyl-L-glutamate <=> N-Acetyl-L-glutamate 5-phosphate. ATP + N-Acetyl-L-glutamate <=> ADP + N-Acetyl-L-glutamate 5-phosphate (R02649, EC 2.7.2.8). Catalysed by acetylglutamate kinase: SL003B_3637.
  Uroporphyrinogen I <=> Coproporphyrinogen I. Uroporphyrinogen I <=> Coproporphyrinogen I + 4 CO2 (R04972, EC 4.1.1.37). Catalysed by uroporphyrinogen decarboxylase: hemE.
  Heme <=> Heme O. Heme + H2O + trans,trans-Farnesyl diphosphate <=> Heme O + Diphosphate (R07411, EC 2.5.1.141). Catalysed by heme o synthase: SL003B_3396.
  Heme O <=> Heme A. Heme O + H2O + 2 Acceptor <=> Heme A + 2 Reduced acceptor (R07412, EC 1.17.99.9). Catalysed by heme a synthase: SL003B_1940.
  Heme <=> Biliverdin-IX-delta. Heme + 3 Reduced acceptor + 3 Oxygen <=> Biliverdin-IX-delta + CO + Fe2+ + 3 Acceptor + 3 H2O (R11816, EC 1.14.99.58). Catalysed by heme oxygenase (biliverdin-IX-beta and delta-forming): SL003B_1313.
  3-Phospho-D-glycerate <=> 3-Phospho-D-glyceroyl phosphate. ATP + 3-Phospho-D-glycerate <=> ADP + 3-Phospho-D-glyceroyl phosphate (R01512, EC 2.7.2.3). Catalysed by phosphoglycerate kinase: pgk (SL003B_0905).
  3-Phospho-D-glycerate <=> 3-Phosphonooxypyruvate. 3-Phospho-D-glycerate + NAD+ <=> 3-Phosphonooxypyruvate + NADH + H+ (R01513, EC 1.1.1.95). Catalysed by D-3-phosphoglycerate dehydrogenase / 2-oxoglutarate reductase: SL003B_0545, SL003B_0932, SL003B_1403.
  L-Serine <=> Pyruvate. L-Serine <=> Pyruvate + Ammonia (R00220, EC 4.3.1.17, 4.3.1.19). Catalysed by L-serine dehydratase: SL003B_3586; threonine dehydratase: SL003B_1487, SL003B_1907, SL003B_3513.
  L-Serine <=> O-Phospho-L-serine. O-Phospho-L-serine + H2O <=> L-Serine + Orthophosphate (R00582, EC 3.1.3.3). Catalysed by phosphoserine phosphatase: SL003B_1386.
  O-Phospho-L-serine <=> 3-Phosphonooxypyruvate. O-Phospho-L-serine + 2-Oxoglutarate <=> 3-Phosphonooxypyruvate + L-Glutamate (R04173, EC 2.6.1.52). Catalysed by phosphoserine aminotransferase: SL003B_0931.
  L-Cystathionine <=> L-Homocysteine. L-Cystathionine + H2O <=> L-Homocysteine + Ammonia + Pyruvate (R01286, EC 4.4.1.13). Catalysed by cysteine-S-conjugate beta-lyase: metC (SL003B_2003).
  L-Homocysteine <=> L-Methionine. 5-Methyltetrahydrofolate + L-Homocysteine <=> Tetrahydrofolate + L-Methionine (R00946, EC 2.1.1.13). Catalysed by 5-methyltetrahydrofolate--homocysteine methyltransferase: SL003B_1307, SL003B_2777.
  2-(2'-Methylthio)ethylmalic acid <=> 3-(2'-Methylthio)ethylmalic acid (R08620, EC 4.2.1.170). Catalysed by 3-isopropylmalate/(R)-2-methylmalate dehydratase large subunit: leuC, SL003B_3833.
  2-Oxo-5-methylthiopentanoic acid <=> Homomethionine. 2-Oxo-5-methylthiopentanoic acid + L-Amino acid <=> Homomethionine + 2-Oxo acid (R08622, EC 2.6.1.-). Catalysed by branched-chain amino acid aminotransferase: SL003B_1205, ilvE, SL003B_2978.
  D-Glycerate <=> 2-Phospho-D-glycerate. D-Glycerate + ATP <=> 2-Phospho-D-glycerate + ADP (R08572, EC 2.7.1.165). Catalysed by glycerate 2-kinase: Putative hydroxypyruvate reductase (SL003B_0865).
  2-Phospho-D-glycerate <=> Phosphoenolpyruvate. 2-Phospho-D-glycerate <=> Phosphoenolpyruvate + H2O (R00658, EC 4.2.1.11). Catalysed by enolase 1/2/3: eno (SL003B_2232).
  2-Phospho-D-glycerate <=> 3-Phospho-D-glycerate (R01518, EC 5.4.2.11). Catalysed by 2,3-bisphosphoglycerate-dependent phosphoglycerate mutase: SL003B_4296.
  Ammonia <=> L-Glutamine. L-Glutamine + H2O <=> L-Glutamate + Ammonia (R00256, EC 3.5.1.2, 6.3.5.5). Catalysed by carbamoyl-phosphate synthase large subunit: carB; carbamoyl-phosphate synthase small subunit: SL003B_1263; phosphoribosylformylglycinamidine synthase subunit PurQ / glutaminase: purQ (SL003B_1580).
  L-Proline <=> (S)-1-Pyrroline-5-carboxylate. L-Proline + NAD+ <=> (S)-1-Pyrroline-5-carboxylate + NADH + H+ (R01248, EC 1.5.1.2). Catalysed by pyrroline-5-carboxylate reductase: proC (SL003B_1199).
  L-Proline <=> (S)-1-Pyrroline-5-carboxylate. L-Proline + NADP+ <=> (S)-1-Pyrroline-5-carboxylate + NADPH + H+ (R01251, EC 1.5.1.2). Catalysed by pyrroline-5-carboxylate reductase: proC.
  L-Proline <=> (S)-1-Pyrroline-5-carboxylate. L-Proline + Quinone <=> (S)-1-Pyrroline-5-carboxylate + Hydroquinone (R01253, EC 1.5.5.2). Catalysed by RHH-type transcriptional regulator, proline utilization regulon repressor / proline dehydrogenase / delta 1-pyrroline-5-carboxylate dehydrogenase: SL003B_3701.
  ATP + Glycerol <=> ADP + sn-Glycerol 3-phosphate (R00847, EC 2.7.1.30). Catalysed by glycerol kinase: glpK (SL003B_1065).
  Links D-Glyceraldehyde and D-Glycerate. D-Glyceraldehyde + NAD+ + H2O <=> D-Glycerate + NADH + H+ (R01752, EC 1.2.1.3). Catalysed by aldehyde dehydrogenase (NAD+): SL003B_3527.
  CDP-diacylglycerol <=> Phosphatidylserine. CDP-diacylglycerol + L-Serine <=> CMP + Phosphatidylserine (R01800, EC 2.7.8.8). Catalysed by CDP-diacylglycerol---serine O-phosphatidyltransferase: SL003B_2729.
  Phosphatidylserine <=> Phosphatidylethanolamine. Phosphatidylserine <=> Phosphatidylethanolamine + CO2 (R02055, EC 4.1.1.65). Catalysed by phosphatidylserine decarboxylase: psd (SL003B_2730).
  Phosphatidate <=> CDP-diacylglycerol. CTP + Phosphatidate <=> Diphosphate + CDP-diacylglycerol (R01799, EC 2.7.7.41). Catalysed by phosphatidate cytidylyltransferase: SL003B_2098.
  CDP-diacylglycerol <=> Phosphatidylcholine. CDP-diacylglycerol + Choline <=> CMP + Phosphatidylcholine (R05794, EC 2.7.8.24). Catalysed by phosphatidylcholine synthase: SL003B_2244.
  Phosphatidate <=> 1-Acyl-sn-glycerol 3-phosphate. Phosphatidate + CoA <=> 1-Acyl-sn-glycerol 3-phosphate + Acyl-CoA (R02241, EC 2.3.1.51). Catalysed by 1-acyl-sn-glycerol-3-phosphate acyltransferase: SL003B_0133.
  Phosphatidylethanolamine <=> Phosphatidyl-N-methylethanolamine. S-Adenosyl-L-methionine + Phosphatidylethanolamine <=> S-Adenosyl-L-homocysteine + Phosphatidyl-N-methylethanolamine (R02056, EC 2.1.1.17). Catalysed by phosphatidylethanolamine/phosphatidyl-N-methylethanolamine N-methyltransferase: SL003B_4324.
